33031.0 (lanl/friendlyNets): Glycerophospholipid metabolism
Organism: Peptoniphilus lacrimalis
4 reactions and 2 genes.
The model file names no subsystems; reactions are grouped by the subsystem or pathway that their identifiers have in BiGG, VMH, KEGG or MetaCyc, so a group may be only a fragment of its pathway.

1. sn-Glycerol-3-phosphate:NADP+ 2-oxidoreductase, EC 1.1.1.94
   NADP + Glycerol-3-phosphate <-> NADPH + H+ + Glycerone-phosphate  (cytosol)
   Genes: SUB57164.1

2. sn-Glycerol-3-phosphate:NAD+ 2-oxidoreductase, EC 1.1.1.8, 1.1.1.94
   NAD + Glycerol-3-phosphate <-> NADH + H+ + Glycerone-phosphate  (cytosol)
   Genes: SUB57164.1

3. sn-Glycerol-3-phosphate:(acceptor) 2-oxidoreductase, EC 1.1.5.3, 1.1.99.5
   FAD + H+ + Glycerol-3-phosphate <-> FADH2 + Glycerone-phosphate  (cytosol)
   Genes: SUB57764.1

4. CTP:sn-glycerol-3-phosphate cytidylyltransferase, EC 2.7.7.39
   CTP + Glycerol-3-phosphate -> PPi + CDPglycerol  (cytosol)

Genes: SUB57164.1, SUB57764.1